A KEGG organism pathway
Organism: Streptomyces noursei ATCC 11455 (Prokaryotes > Bacteria > Actinomycetota > Streptomyces)
Genes are placed on KEGG's reference pathway by orthology. The organism may not use every step.

Reactions
  Acetyl-CoA => Malonyl-CoA. ATP + Acetyl-CoA + HCO3- <=> ADP + Orthophosphate + Malonyl-CoA (R00742, EC 6.4.1.2). Catalysed by acetyl-CoA/propionyl-CoA/long-chain acyl-CoA carboxylase, biotin carboxylase, biotin carboxyl carrier protein: bccA (SNOUR_16660).
  Malonyl-CoA + Acyl-carrier protein => Malonyl-[acyl-carrier protein]. Malonyl-CoA + Acyl-carrier protein <=> CoA + Malonyl-[acyl-carrier protein] (R01626, EC 2.3.1.39). Catalysed by [acyl-carrier-protein] S-malonyltransferase: fabD (SNOUR_28275), SNOUR_39145.
  Long-chain trans-2-enoyl-[acyl-carrier protein] => Long-chain acyl-[acyl-carrier protein]. Long-chain acyl-[acyl-carrier protein] + NAD+ <=> Long-chain trans-2-enoyl-[acyl-carrier protein] + NADH + H+ (R13261, EC 1.3.1.118). Catalysed by meromycolic acid enoyl-[acyl-carrier protein] reductase: inhA (SNOUR_31185).
  Very-long-chain trans-2-enoyl-[acyl-carrier protein] => Very-long-chain acyl-[acyl-carrier protein]. Very-long-chain acyl-[acyl-carrier protein] + NAD+ <=> Very-long-chain trans-2-enoyl-[acyl-carrier protein] + NADH + H+ (R13265, EC 1.3.1.118). Catalysed by meromycolic acid enoyl-[acyl-carrier protein] reductase: inhA.
  Ultra-long-chain mono-unsaturated trans-2-enoyl-[acyl-carrier protein] => Ultra-long-chain mono-unsaturated acyl-[acyl-carrier protein]. Ultra-long-chain mono-unsaturated acyl-[acyl-carrier protein] + NAD+ <=> Ultra-long-chain mono-unsaturated trans-2-enoyl-[acyl-carrier protein] + NADH + H+ (R13269, EC 1.3.1.118). Catalysed by meromycolic acid enoyl-[acyl-carrier protein] reductase: inhA.
  Ultra-long-chain di-unsaturated trans-2-enoyl-[acyl-carrier protein] => Ultra-long-chain di-unsaturated acyl-[acyl-carrier protein]. Ultra-long-chain di-unsaturated acyl-[acyl-carrier protein] + NAD+ <=> Ultra-long-chain di-unsaturated trans-2-enoyl-[acyl-carrier protein] + NADH + H+ (R13273, EC 1.3.1.118). Catalysed by meromycolic acid enoyl-[acyl-carrier protein] reductase: inhA.
  Very-long-chain acyl-CoA => Very-long-chain alpha-carboxyacyl-CoA. ATP + Very-long-chain acyl-CoA + HCO3- <=> ADP + Orthophosphate + Very-long-chain alpha-carboxyacyl-CoA (R13256, EC 6.4.1.-). Catalysed by acetyl-CoA/propionyl-CoA/long-chain acyl-CoA carboxylase, biotin carboxylase, biotin carboxyl carrier protein: bccA; propionyl-CoA/long-chain acyl-CoA carboxylase carboxyl transferase subunit: SNOUR_16620; acyl-CoA carboxylase epsilon subunit: SNOUR_16625.
  Apo-[acyl-carrier protein] => Acyl-carrier protein. CoA + Apo-[acyl-carrier protein] <=> Adenosine 3',5'-bisphosphate + Acyl-carrier protein (R01625, EC 2.7.8.7). Catalysed by holo-[acyl-carrier protein] synthase: SNOUR_23440; enterobactin synthetase component D / holo-[acyl-carrier protein] synthase: SNOUR_03830, SNOUR_11765.

Other genes on the map
  SNOUR_02070: phosphopantetheine-containing protein [K02078]
  SNOUR_02295: acyl carrier protein [K02078]
  SNOUR_06410: acyl carrier protein [K02078]
  SNOUR_07480: acyl carrier protein [K02078]
  SNOUR_28265: acyl carrier protein [K02078]
  SNOUR_28955: phosphopantetheine-containing protein [K02078]
  SNOUR_38350: acyl carrier protein [K02078]
  SNOUR_39120: acyl carrier protein [K02078]
  SNOUR_40890: acyl carrier protein [K02078]
  desA1 (SNOUR_27115): Putative acyl-[acyl-carrier-protein] desaturase DesA1 [K03921; EC 1.14.19.2, 1.14.19.11, 1.14.19.26]

This pathway is Mycolic acid biosynthesis - Streptomyces noursei ATCC 11455.
KEGG pathway snr00074
Class: Metabolism > Lipid metabolism
